Carnitine shuttle (cytosolic) in Homo sapiens
Subsystem of blankName (saracardoso/Metabolic_Models), a genome-scale metabolic model of Homo sapiens. It holds 56 reactions and 3 genes.

- CoA + O-acetylcarnitine ⇌ acetyl-CoA + L-carnitine in the cytosol. MAR02591 (EC 2.3.1.21), encoded by CPT1A or CPT1C or CPT1B. PMID 14598172, 2351134, 6361812, 8132483.
- butyryl-CoA + L-carnitine ⇌ CoA + O-butanoylcarnitine in the cytosol. MAR00159 (EC 2.3.1.21), encoded by CPT1A or CPT1C or CPT1B. PMID 12133002, 4475632, 5810070.
- CoA + malonyl-carnitin ⇌ L-carnitine + malonyl-CoA in the cytosol. MAR02599 (EC 2.3.1.21), encoded by CPT1A or CPT1C or CPT1B. PMID 1735445, 1988962, 2355017, 6361812, 7892212.
- CoA + tridecanoylcarnitine ⇌ L-carnitine + tridecanoyl-CoA in the cytosol. MAR02605 (EC 2.3.1.21), encoded by CPT1A or CPT1C or CPT1B.
- (9E)-tetradecenoyl-CoA + L-carnitine ⇌ CoA + tetradecenoylcarnitine(5) in the cytosol. MAR02611 (EC 2.3.1.21), encoded by CPT1A or CPT1C or CPT1B.
- (7Z)-tetradecenoyl-CoA + L-carnitine ⇌ CoA + tetradecenoylcarnitine(7) in the cytosol. MAR02614 (EC 2.3.1.21), encoded by CPT1A or CPT1C or CPT1B.
- 5-tetradecenoyl-CoA + L-carnitine ⇌ CoA + tetradecenoylcarnitine(9) in the cytosol. MAR02620 (EC 2.3.1.21), encoded by CPT1A or CPT1C or CPT1B.
- CoA + pentadecanoylcarnitine ⇌ L-carnitine + pentadecanoyl-CoA in the cytosol. MAR02623 (EC 2.3.1.21), encoded by CPT1A or CPT1C or CPT1B.
- 7-hexadecenoyl-CoA + L-carnitine ⇌ CoA + hexadecenoylcarnitine(9) in the cytosol. MAR02633 (EC 2.3.1.21), encoded by CPT1A or CPT1C or CPT1B.
- CoA + heptadecanoylcarnitine ⇌ heptadecanoyl-CoA + L-carnitine in the cytosol. MAR02642 (EC 2.3.1.21), encoded by CPT1A or CPT1C or CPT1B.
- (10Z)-heptadecenoyl-CoA + L-carnitine ⇌ CoA + heptadecenoylcarnitine(7) in the cytosol. MAR02648 (EC 2.3.1.21), encoded by CPT1A or CPT1C or CPT1B.
- 9-heptadecenoyl-CoA + L-carnitine ⇌ CoA + heptadecenoylcarnitine(8) in the cytosol. MAR02651 (EC 2.3.1.21), encoded by CPT1A or CPT1C or CPT1B.
- CoA + stearoylcarnitine ⇌ L-carnitine + stearoyl-CoA in the cytosol. MAR02654 (EC 2.3.1.21), encoded by CPT1A or CPT1C or CPT1B.
- (13Z)-octadecenoyl-CoA + L-carnitine ⇌ CoA + octadecenoylcarnitine(5) in the cytosol. MAR02657 (EC 2.3.1.21), encoded by CPT1A or CPT1C or CPT1B.
- CoA + octadecenoylcarnitine(7) ⇌ cis-vaccenoyl-CoA + L-carnitine in the cytosol. MAR02660 (EC 2.3.1.21), encoded by CPT1A or CPT1C or CPT1B.
- CoA + L-oleoylcarnitine ⇌ L-carnitine + oleoyl-CoA in the cytosol. MAR02663 (EC 2.3.1.21), encoded by CPT1A or CPT1C or CPT1B. PMID 1735445, 1988962, 2355017, 6361812, 7892212.
- (9E)-octadecenoyl-CoA + L-carnitine → (9E)-octadecenoylcarnitine + CoA in the cytosol. MAR02666 (EC 2.3.1.21), encoded by CPT1A or CPT1C or CPT1B. Closed in the default model.
- (7Z)-octadecenoyl-CoA + L-carnitine ⇌ CoA + octadecenoylcarnitine(11) in the cytosol. MAR02669 (EC 2.3.1.21), encoded by CPT1A or CPT1C or CPT1B.
- (6Z,9Z)-octadecadienoyl-CoA + L-carnitine ⇌ (6Z,9Z)-octadecadienoylcarnitine + CoA in the cytosol. MAR02672 (EC 2.3.1.21), encoded by CPT1A or CPT1C or CPT1B.
- CoA + nonadecanoylcarnitine ⇌ L-carnitine + nonadecanoyl-CoA in the cytosol. MAR02675 (EC 2.3.1.21), encoded by CPT1A or CPT1C or CPT1B.
- CoA + eicosanoylcarnitine ⇌ eicosanoyl-CoA + L-carnitine in the cytosol. MAR02678 (EC 2.3.1.21), encoded by CPT1A or CPT1C or CPT1B.
- (13Z)-eicosenoyl-CoA + L-carnitine ⇌ CoA + eicosenoylcarnitine(7) in the cytosol. MAR02681 (EC 2.3.1.21), encoded by CPT1A or CPT1C or CPT1B.
- (11Z)-eicosenoyl-CoA + L-carnitine ⇌ CoA + eicosenoylcarnitine(9) in the cytosol. MAR02684 (EC 2.3.1.21), encoded by CPT1A or CPT1C or CPT1B.
- 9-eicosenoyl-CoA + L-carnitine ⇌ CoA + eicosenoylcarnitine(11) in the cytosol. MAR02687 (EC 2.3.1.21), encoded by CPT1A or CPT1C or CPT1B.
- (8Z,11Z)-eicosadienoyl-CoA + L-carnitine ⇌ (8Z,11Z)-eicosadienoylcarnitine + CoA in the cytosol. MAR02690 (EC 2.3.1.21), encoded by CPT1A or CPT1C or CPT1B.
- (5Z,8Z,11Z)-eicosatrienoyl-CoA + L-carnitine ⇌ (5Z,8Z,11Z)-eicosatrienoylcarnitine + CoA in the cytosol. MAR02693 (EC 2.3.1.21), encoded by CPT1A or CPT1C or CPT1B.
- CoA + heneicosanoylcarnitine ⇌ heneicosanoyl-CoA + L-carnitine in the cytosol. MAR02699 (EC 2.3.1.21), encoded by CPT1A or CPT1C or CPT1B.
- CoA + docosanoylcarnitine ⇌ docosanoyl-CoA + L-carnitine in the cytosol. MAR02702 (EC 2.3.1.21), encoded by CPT1A or CPT1C or CPT1B.
- (13Z)-docosenoyl-CoA + L-carnitine ⇌ CoA + docosenoylcarnitine in the cytosol. MAR02705 (EC 2.3.1.21), encoded by CPT1A or CPT1C or CPT1B.
- (11Z)-docosenoyl-CoA + L-carnitine ⇌ CoA + docosenoylcarnitine(11) in the cytosol. MAR02708 (EC 2.3.1.21), encoded by CPT1A or CPT1C or CPT1B.
- CoA + octadecatrienoylcarnitine ⇌ L-carnitine + linolenoyl-CoA in the cytosol. MAR02711 (EC 2.3.1.21), encoded by CPT1A or CPT1C or CPT1B.
- (6Z,9Z,12Z,15Z)-octadecatetraenoyl-CoA + L-carnitine ⇌ (6Z,9Z,12Z,15Z)-octadecatetraenoylcarnitine + CoA in the cytosol. MAR02714 (EC 2.3.1.21), encoded by CPT1A or CPT1C or CPT1B.
- (8Z,11Z,14Z,17Z)-eicosatetraenoyl-CoA + L-carnitine ⇌ (8Z,11Z,14Z,17Z)-eicosatetraenoylcarnitine + CoA in the cytosol. MAR02717 (EC 2.3.1.21), encoded by CPT1A or CPT1C or CPT1B.
- (5Z,8Z,11Z,14Z,17Z)-eicosapentaenoyl-CoA + L-carnitine ⇌ (5Z,8Z,11Z,14Z,17Z)-eicosapentaenoylcarnitine + CoA in the cytosol. MAR02720 (EC 2.3.1.21), encoded by CPT1A or CPT1C or CPT1B.
- (7Z,10Z,13Z,16Z,19Z)-docosapentaenoyl-CoA + L-carnitine ⇌ (7Z,10Z,13Z,16Z,19Z)-docosapentaenoylcarnitine + CoA in the cytosol. MAR02726 (EC 2.3.1.21), encoded by CPT1A or CPT1C or CPT1B.
- (4Z,7Z,10Z,13Z,16Z,19Z)-docosahexaenoyl-CoA + L-carnitine ⇌ CoA + docosahexaenoylcarnitine in the cytosol. MAR02730 (EC 2.3.1.21), encoded by CPT1A or CPT1C or CPT1B.
- (11Z,14Z,17Z)-eicosatrienoyl-CoA + L-carnitine ⇌ (11Z,14Z,17Z)-eicosatrienoylcarnitine + CoA in the cytosol. MAR02733 (EC 2.3.1.21), encoded by CPT1A or CPT1C or CPT1B.
- 13,16,19-docosatrienoyl-CoA + L-carnitine ⇌ 13,16,19-docosatrienoylcarnitine + CoA in the cytosol. MAR02736 (EC 2.3.1.21), encoded by CPT1A or CPT1C or CPT1B.
- 10,13,16,19-docosatetraenoyl-CoA + L-carnitine ⇌ 10,13,16,19-docosatetraenoylcarnitine + CoA in the cytosol. MAR02739 (EC 2.3.1.21), encoded by CPT1A or CPT1C or CPT1B.
- CoA + gamma-linolenoylcarnitine ⇌ gamma-linolenoyl-CoA + L-carnitine in the cytosol. MAR02746 (EC 2.3.1.21), encoded by CPT1A or CPT1C or CPT1B.
- CoA + eicosatrienoylcarnitine ⇌ dihomo-gamma-linolenoyl-CoA + L-carnitine in the cytosol. MAR02752 (EC 2.3.1.21), encoded by CPT1A or CPT1C or CPT1B.
- arachidonyl-carnitine + CoA ⇌ arachidonyl-CoA + L-carnitine in the cytosol. MAR02755 (EC 2.3.1.21), encoded by CPT1A or CPT1C or CPT1B. PMID 1735445, 1988962, 2355017, 6361812, 7892212.
- (7Z,10Z,13Z,16Z)-docosatetraenoyl-CoA + L-carnitine ⇌ CoA + ocosatetraenoylcarnitine in the cytosol. MAR02759 (EC 2.3.1.21), encoded by CPT1A or CPT1C or CPT1B.
- (4Z,7Z,10Z,13Z,16Z)-docosapentaenoyl-CoA + L-carnitine ⇌ (4Z,7Z,10Z,13Z,16Z)-docosapentaenoylcarnitine + CoA in the cytosol. MAR02762 (EC 2.3.1.21), encoded by CPT1A or CPT1C or CPT1B.
- (11Z,14Z)-eicosadienoyl-CoA + L-carnitine ⇌ CoA + eicosadienoylcarnitine in the cytosol. MAR02768 (EC 2.3.1.21), encoded by CPT1A or CPT1C or CPT1B.
- (13Z,16Z)-docosadienoyl-CoA + L-carnitine ⇌ (13Z,16Z)-docosadienoylcarnitine + CoA + H+ in the cytosol. MAR02771 (EC 2.3.1.21), encoded by CPT1A or CPT1C or CPT1B.
- 10,13,16-docosatrienoyl-CoA + L-carnitine ⇌ 10,13,16-docosatrienoylcarnitine + CoA in the cytosol. MAR02774 (EC 2.3.1.21), encoded by CPT1A or CPT1C or CPT1B.
- 12,15,18,21-tetracosatetraenoyl-CoA + L-carnitine ⇌ 12,15,18,21-tetracosatetraenoylcarnitine + CoA in the cytosol. MAR02877 (EC 2.3.1.21), encoded by CPT1A or CPT1C or CPT1B.
- CoA + L-octanoylcarnitine ⇌ L-carnitine + octanoyl-CoA in the cytosol. MAR03032 (EC 2.3.1.21), encoded by CPT1A or CPT1C or CPT1B. PMID 1735445, 1988962, 2355017, 6361812, 7892212.
- 4(R),8-dimethyl-nonanoyl-CoA + L-carnitine ⇌ 4,8-dimethylnonanoylcarnitine + CoA in the cytosol. MAR03521, no gene assigned.
- CoA + O-propanoylcarnitine → L-carnitine + propanoyl-CoA in the cytosol. MAR02594 (EC 2.3.1.21), encoded by CPT1A or CPT1C or CPT1B. PMID 12133002, 4475632, 5810070. Closed in the default model.
- CoA + dodecanoylcarnitine → lauroyl-CoA + L-carnitine in the cytosol. MAR02602 (EC 2.3.1.21), encoded by CPT1A or CPT1C or CPT1B. Closed in the default model.
- CoA + tetradecanoylcarnitine → L-carnitine + myristoyl-CoA in the cytosol. MAR02608 (EC 2.3.1.21), encoded by CPT1A or CPT1C or CPT1B. Closed in the default model.
- CoA + L-palmitoylcarnitine → L-carnitine + palmitoyl-CoA in the cytosol. MAR02626 (EC 2.3.1.21), encoded by CPT1A or CPT1C or CPT1B. PMID 1735445, 1988962, 2355017, 6361812, 7892212, 14517221, 9691089, 11790793, 14711372, 11356169, 9344464. Closed in the default model.
- CoA + palmitoleoyl-carnitine → L-carnitine + palmitoleoyl-CoA in the cytosol. MAR02636 (EC 2.3.1.21), encoded by CPT1A or CPT1C or CPT1B. PMID 1735445, 1988962, 2355017, 6361812, 7892212. Closed in the default model.
- CoA + linoleic-carnitine → L-carnitine + linoleoyl-CoA in the cytosol. MAR02742 (EC 2.3.1.21), encoded by CPT1A or CPT1C or CPT1B. PMID 1735445, 1988962, 2355017, 6361812, 7892212. Closed in the default model.